One subsystem of AGORA2 Actinomyces meyeri DSM 20733, a genome-scale metabolic model of Actinomyces meyeri DSM 20733, version 2.01: 7 reactions and 8 genes.

1. D-Fructose 1-Phosphate D-Glyceraldehyde-3-Phosphate-Lyase, EC 4.1.2.13
   D-Fructose 1-phosphate <=> Dihydroxyacetone phosphate + D-Glyceraldehyde  (cytosol)
   Genes: BLT68_RS06320

2. L-fucose isomerase, EC 5.3.1.25
   L-fucose <=> L-fuculose  (cytosol)
   Genes: BLT68_RS07365

3. Mannose-1-Phosphate Guanylyltransferase (GDP), EC 2.7.7.22
   GDP + proton + D-Mannose 1-phosphate => GDP-alpha-D-mannose(2-) + hydrogenphosphate  (cytosol)
   Genes: BLT68_RS03235

4. Mannose-6-Phosphate Isomerase, EC 5.3.1.8
   D-Mannose 6-phosphate <=> D-Fructose 6-phosphate  (cytosol)
   Genes: BLT68_RS03530

5. rhamnulokinase, EC 2.7.1.5
   ATP + L-Rhamnulose => ADP + proton + L-Rhamnulose 1-phosphate  (cytosol)
   Genes: BLT68_RS07360

6. xylose isomerase, EC 5.3.1.5
   D-glucose <=> D-Fructose  (cytosol)
   Genes: BLT68_RS00030

7. Hexokinase (D-Fructose:ATP), EC 2.7.1.1, 2.7.1.4
   ATP + D-Fructose => ADP + D-Fructose 6-phosphate + proton  (cytosol)
   Genes: BLT68_RS01130 or BLT68_RS07440

Subsystem: Fructose and mannose metabolism